EMBL GEMs Clostridium botulinum A str Hall: Energy Metabolism
Organism: Clostridium botulinum A str Hall
8 reactions and 17 genes.
The model file names no subsystems; reactions are grouped by the subsystem or pathway that their identifiers have in BiGG, VMH, KEGG or MetaCyc, so a group may be only a fragment of its pathway.

1. Quinon:iron(III) oxidoreductase
   2 Fe3+ [extracellular space] + Ubiquinol [cytosol] -> 2 Fe2+ [extracellular space] + 2 H+ [extracellular space] + Ubiquinone [cytosol]

2. NADH dehydrogenase
   3 H+ [cytosol] + NADH [cytosol] + Ubiquinone [cytosol] -> NAD+ [cytosol] + 2 H+ [extracellular space] + Ubiquinol [cytosol]
   Genes: YP_001387646.1

3. Hydrogenase (menaquinone8: 2 protons)
   2 H+ [cytosol] + H2 [cytosol] + Menaquinone 8 [cytosol] -> Menaquinol 8 [cytosol] + 2 H+ [extracellular space]
   Genes: YP_001387630.1 and YP_001387631.1 and YP_001387632.1 and YP_001387633.1 and YP_001387635.1 and YP_001387636.1 and YP_001387637.1 and YP_001387638.1

4. Ferredoxin NADH linked hydrogenase
   3 H+ + NADH + Ferredoxin (reduced form 4:2) -> 2 H2 + NAD+ + Ferredoxin (oxidized form 4:2)  (cytosol)
   Genes: YP_001387645.1 and YP_001387646.1 and YP_001387647.1

5. Ferredoxin NADPH linked hydrogenase
   2 H2 + NADP+ + Ferredoxin (oxidized form 4:2) <-> 3 H+ + NADPH + Ferredoxin (reduced form 4:2)  (cytosol)
   Genes: YP_001387645.1 and YP_001387646.1 and YP_001387647.1

6. NAD:FAD oxidoreductase
   FADH2 + 2 NAD+ + Ferredoxin (reduced form 4:2) <-> FAD + 2 NADH + Ferredoxin (oxidized form 4:2)  (cytosol)
   Genes: YP_001386928.1 and YP_001389010.1

7. Rubredoxin oxidoreductase
   NADH + 2 Rubredoxin oxidized -> H+ + NAD+ + 2 Rubredoxin reduced  (cytosol)
   Genes: (YP_001386139.1 and YP_001388808.1) or (YP_001386139.1 and YP_001388943.1)

8. Rubredoxin oxygen reductase
   4 H+ + O2 + 4 Rubredoxin reduced -> 2 H2O + 4 Rubredoxin oxidized  (cytosol)
   Genes: (YP_001386590.1 and YP_001388808.1) or (YP_001386590.1 and YP_001388943.1)

Genes: YP_001387630.1, YP_001387631.1, YP_001387632.1, YP_001387633.1, YP_001387635.1, YP_001387636.1, YP_001387637.1, YP_001387638.1, YP_001387645.1, YP_001387646.1, YP_001387647.1, YP_001386928.1, YP_001389010.1, YP_001386139.1, YP_001388808.1, YP_001388943.1, YP_001386590.1